Limosilactobacillus_mucosae_MAG_02_testmultiplegenomes (TheMEMOLab/SalmonMicrobialGenomeAtlas_SMGA): genome-scale metabolic model of Limosilactobacillus mucosae
File Limosilactobacillus_mucosae_MAG_02_testmultiplegenomes.mat in the GitHub repository TheMEMOLab/SalmonMicrobialGenomeAtlas_SMGA.
Created by DEMETER, Molecular Systems Physiology group

The model has 850 reactions, 837 metabolites and 563 genes. Metabolites by compartment: cytosol 741, extracellular space 96.

Subsystems (reactions, genes):
- Transport, extracellular: 103, 89
- Exchange/demand reaction: 102, 95
- Glycerophospholipid metabolism: 88, 18
- Fatty acid synthesis: 67, 8
- Nucleotide interconversion: 51, 38
- Cell wall biosynthesis: 29, 21
- Lipopolysaccharide biosynthesis: 29, 1
- Glycolysis/gluconeogenesis: 22, 31
- Pyrimidine synthesis: 18, 11
- Ubiquinone and other terpenoid-quinone biosynthesis: 17, 2
- Methionine and cysteine metabolism: 17, 16
- Folate metabolism: 16, 13
- Pentose phosphate pathway: 16, 18
- Pyruvate metabolism: 15, 30
- NAD metabolism: 15, 18
- Fatty acid oxidation: 13, 8
- Arginine and proline metabolism: 13, 13
- Purine synthesis: 13, 16
- Phenylalanine metabolism: 13, 13
- Pyrimidine catabolism: 12, 10
- Glycine, serine, alanine, and threonine metabolism: 11, 16
- Histidine metabolism: 11, 13
- Starch and sucrose metabolism: 10, 10
- Alanine and aspartate metabolism: 9, 12
- Vitamin B6 metabolism: 8, 4
- Lysine metabolism: 8, 6
- CoA synthesis: 8, 4
- Citric acid cycle: 8, 10
- Purine catabolism: 7, 7
- Pentose and glucuronate interconversions: 6, 8
- Aminosugar metabolism: 6, 7
- Vitamin B12 metabolism: 5, 0
- Reactions with no subsystem: 5, 13
- Vitamin B2 metabolism: 5, 8
- Squalene and cholesterol synthesis: 5, 5
- Terpenoid backbone biosynthesis: 5, 2
- Thiamine metabolism: 5, 4
- Urea cycle: 4, 6
- Valine, leucine, and isoleucine metabolism: 4, 5
- Cholesterol metabolism: 4, 4
- Tyrosine metabolism: 4, 6
- Biotin metabolism: 3, 5
- Tetrahydrobiopterin metabolism: 3, 4
- Galactose metabolism: 3, 6
- Glutamate metabolism: 3, 7
- Fructose and mannose metabolism: 3, 4
- Inositol phosphate metabolism: 3, 1
- Unassigned: 3, 2
- Nucleotide salvage pathway: 2, 4
- Butanoate metabolism: 2, 2
- Nucleotide sugar metabolism: 2, 1
- Glutathione metabolism: 2, 3
- Plant polysaccharide degradation: 2, 2
- Tryptophan metabolism: 1, 2
- Aminobenzoate degradation: 1, 1
- Benzoate degradation: 1, 2
- Others: 1, 1
- Miscellaneous: 1, 0
- Inorganic ion metabolism: 1, 3
- Oxidative phosphorylation: 1, 2
- Histone phosphorylation: 1, 2
- Propanoate metabolism: 1, 1
- Lipoate metabolism: 1, 1
- Selenoamino acid metabolism: 1, 1
- Sulfur metabolism: 1, 1